One subsystem of AGORA2 Salmonella enterica subsp enterica serovar Typhimurium str UK 1, a genome-scale metabolic model of Salmonella enterica subsp enterica serovar Typhimurium str UK 1, version 2.01: 5 reactions and 6 genes.

reaction | equation | compartment | EC | gene rule | PMID
Dimethylallyltranstransferase | Dimethylallyl diphosphate + Isopentenyl diphosphate => Geranyl diphosphate + Diphosphate | cytosol | 2.5.1.1 | unknown genes and (WP_000348074.1 or STMUK_RS02165) and (STMUK_RS16675 or WP_001047354.1) | -
Geranyltranstransferase | Geranyl diphosphate + Isopentenyl diphosphate => Farnesyl diphosphate + Diphosphate | cytosol | 2.5.1.10 | ((WP_001047354.1 or STMUK_RS16675) and unknown gene and (WP_000348074.1 or STMUK_RS02165) and unknown gene) or (WP_000348074.1 or STMUK_RS02165) | -
Farnesyltranstransferase | Farnesyl diphosphate + Isopentenyl diphosphate => 2-trans,6-trans,10-trans-geranylgeranyl diphosphate(3-) + Diphosphate | cytosol | 2.5.1.29 | STMUK_RS16675 or WP_001047354.1 | -
Farnesyltranstransferase (Trans, Trans, Cis-Geranylgeranyl Diphosphate-Generating) | Farnesyl diphosphate + Isopentenyl diphosphate => Diphosphate + trans,trans,cis-Geranylgeranyl diphosphate | cytosol | 2.5.1.- | STMUK_RS01120 | -
Squalene epoxidase (nad[c]) | proton + Nicotinamide adenine dinucleotide - reduced + O2 + squalene => (S)-2,3-epoxysqualene + Water + Nicotinamide adenine dinucleotide | cytosol | - | WP_000007301.1 | -

Genes: WP_000348074.1, STMUK_RS02165, STMUK_RS16675, WP_001047354.1, STMUK_RS01120, WP_000007301.1

Subsystem: Cholesterol metabolism